pstv7 (gregmedlock/psy_recon): Methionine metabolism
Organism: an organism or community that the file does not name
5 reactions and 5 genes.

1. adenosylhomocysteinase, EC 3.3.1.1
   H2O + S-Adenosyl-homocysteine <=> Adenosine + Homocysteine  (cytosol)
   Genes: PSPTO_5068

2. 5-methyltetrahydropteroyltriglutamate-homocysteine S-methyltransferase, EC 2.1.1.14
   5-Methyltetrahydropteroyltri-L-glutamate + Homocysteine <=> Tetrahydropteroyltri-L-glutamate + L-Methionine  (cytosol)
   Genes: PSPTO_4179

3. methionine adenosyltransferase, EC 2.5.1.6
   H2O + ATP + L-Methionine => Phosphate + S-Adenosyl-L-methionine + PPi  (cytosol)
   Genes: PSPTO_0383

4. Adenosylmethionine decarboxylase, EC 4.1.1.50
   H+ + S-Adenosyl-L-methionine => CO2 + S-Adenosylmethioninamine  (cytosol)
   Genes: PSPTO_0598

5. L-methionine-S-oxide reductase (trdrd), EC 1.8.4.13, 1.8.4.14
   H2O + trdox + L-Methionine <=> L-Methionine S-oxide + trdrd  (cytosol)
   Genes: PSPTO_0405